bin1 (pavan-kumar-s/community_modelling): cis-vaccenate biosynthesis
Organism: an organism or community that the file does not name
52 reactions and 13 genes.

- H+ + NADH + (2E)-Dodecenoyl-[acp] → NAD + Dodecanoyl-ACP in the cytosol. Dodecanoyl-[acyl-carrier protein]:malonyl-CoA C-acyltransferase(decarboxylating, oxoacyl- and enoyl-reducing) (EC 2.3.1.86), encoded by NODE_1_484047_485702 or NODE_22_71710_70094 or NODE_1_681419_680643. KEGG R04724; MetaNetX MNXR109080.
- H+ + Dodecanoyl-ACP + Malonyl-acyl-carrierprotein- → CO2 + 3-oxotetradecanoyl-acp + ACP in the cytosol. dodecanoyl-[acyl-carrier-protein]:malonyl-[acyl-carrier-protein] C-acyltransferase (decarboxylating) (EC 2.3.1.86), encoded by NODE_1_484047_485702 or NODE_22_71710_70094 or NODE_1_39368_40531 or NODE_22_102612_101662 or NODE_22_99431_98193 or NODE_3_166320_167504 or NODE_8_158407_157193. KEGG R04726; MetaNetX MNXR109082.
- NADP + HMA ⇌ H+ + NADPH + 3-oxotetradecanoyl-acp in the cytosol. (3R)-3-Hydroxytetradecanoyl-[acyl-carrier-protein]:NADP+ oxidoreductase (EC 2.3.1.86), encoded by NODE_1_484047_485702 or NODE_22_71710_70094 or NODE_22_100701_99970. KEGG R04566; MetaNetX MNXR94944.
- H2O + Dodecanoyl-ACP → H+ + ACP + ddca in the cytosol. Dodecanoyl-[acyl-carrier-protein] hydrolase (EC 3.1.2.14), encoded by NODE_3_259045_258422 or NODE_3_253142_250644. KEGG R04014; MetaNetX MNXR108591.
- (R)-3-Hydroxybutanoyl-[acyl-carrier protein] → H2O + But-2-enoyl-[acyl-carrier protein] in the cytosol. (3R)-3-Hydroxybutanoyl-[acyl-carrier-protein] hydro-lyase (EC 4.2.1.59, 4.2.1.58, 4.2.1.60, 4.2.1.61), encoded by NODE_12_242653_242138 or NODE_5_361270_361710. KEGG R04428; MetaNetX MNXR94886.
- H+ + NADH + But-2-enoyl-[acyl-carrier protein] → NAD + Butyryl-ACP in the cytosol. Butyryl-[acyl-carrier protein]:malonyl-CoA C-acyltransferase(decarboxylating, oxoacyl- and enoyl-reducing) (EC 2.3.1.86), encoded by NODE_1_484047_485702 or NODE_22_71710_70094 or NODE_1_681419_680643. KEGG R04429; MetaNetX MNXR108883.
- H+ + Butyryl-ACP + Malonyl-acyl-carrierprotein- → CO2 + 3-Oxohexanoyl-[acp] + ACP in the cytosol. butyryl-[acyl-carrier protein]:malonyl-[acyl-carrier-protein] C-acyltransferase (decarboxylating) (EC 2.3.1.86), encoded by NODE_1_484047_485702 or NODE_22_71710_70094 or NODE_1_39368_40531 or NODE_22_102612_101662 or NODE_22_99431_98193 or NODE_3_166320_167504 or NODE_8_158407_157193. KEGG R04952; MetaNetX MNXR109245.
- NADP + D-3-Hydroxyhexanoyl-[acp] ⇌ H+ + NADPH + 3-Oxohexanoyl-[acp] in the cytosol. (3R)-3-Hydroxyhexanoyl-[acyl-carrier-protein]:NADP+ oxidoreductase (EC 2.3.1.86), encoded by NODE_1_484047_485702 or NODE_22_71710_70094 or NODE_22_100701_99970. KEGG R04953; MetaNetX MNXR94952.
- (R)-3-Hydroxyacyl-[acyl-carrier protein] ⇌ H2O + But-2-enoyl-[acyl-carrier protein] in the cytosol. 3-hydroxyacyl-[acyl-carrier-protein] dehydratase (n-C4:0) (EC 4.2.1.59, 4.2.1.58, 4.2.1.60, 4.2.1.61), encoded by NODE_12_242653_242138 or NODE_5_361270_361710.
- D-3-Hydroxyhexanoyl-[acp] ⇌ H2O + (2E)-Hexenoyl-[acp] in the cytosol. (3R)-3-Hydroxybutanoyl-[acyl-carrier-protein] hydro-lyase (EC 2.3.1.86), encoded by NODE_1_484047_485702 or NODE_22_71710_70094 or NODE_12_242653_242138 or NODE_5_361270_361710. KEGG R04954; MetaNetX MNXR94887.
- H+ + NADH + (2E)-Hexenoyl-[acp] → NAD + Hexanoyl-ACP in the cytosol. Hexanoyl-[acyl-carrier protein]:malonyl-CoA C-acyltransferase(decarboxylating, oxoacyl- and enoyl-reducing) (EC 2.3.1.86), encoded by NODE_1_484047_485702 or NODE_22_71710_70094 or NODE_1_681419_680643. KEGG R04955; MetaNetX MNXR109246.
- H+ + Hexanoyl-ACP + Malonyl-acyl-carrierprotein- → CO2 + 3-oxooctanoyl-acp + ACP in the cytosol. hexanoyl-[acyl-carrier protein]:malonyl-[acyl-carrier-protein] C-acyltransferase (decarboxylating) (EC 2.3.1.86), encoded by NODE_1_484047_485702 or NODE_22_71710_70094 or NODE_1_39368_40531 or NODE_22_102612_101662 or NODE_22_99431_98193 or NODE_3_166320_167504 or NODE_8_158407_157193. KEGG R04957; MetaNetX MNXR109248.
- NADP + (R)-3-Hydroxyoctanoyl-[acyl-carrier protein] ⇌ H+ + NADPH + 3-oxooctanoyl-acp in the cytosol. (3R)-3-Hydroxyoctanoyl-[acyl-carrier-protein]:NADP+ oxidoreductase (EC 2.3.1.86), encoded by NODE_1_484047_485702 or NODE_22_71710_70094 or NODE_22_100701_99970. KEGG R04536; MetaNetX MNXR94953.
- R-3-hydroxypalmitoyl-acyl-carrierprotein- ⇌ H2O + (2E)-Hexadecenoyl-[acp] in the cytosol. (3R)-3-Hydroxypalmitoyl-[acyl-carrier-protein] hydro-lyase (EC 2.3.1.86), encoded by NODE_1_484047_485702 or NODE_22_71710_70094 or NODE_12_242653_242138 or NODE_5_361270_361710. KEGG R04544; MetaNetX MNXR94881.
- H+ + NADH + (2E)-Hexadecenoyl-[acp] → NAD + hexadecanoyl-acp in the cytosol. Hexadecanoyl-[acyl-carrier protein]:malonyl-CoA C-acyltransferase(decarboxylating, oxoacyl- and enoyl-reducing) (EC 2.3.1.86), encoded by NODE_1_484047_485702 or NODE_22_71710_70094 or NODE_1_681419_680643. KEGG R04969; MetaNetX MNXR109258.
- H+ + NADH + (2E)-Hexadecenoyl-[acp] → NAD + Palmitoyl-ACP in the cytosol. trans hexadecenoyl-[acp] reductase (EC 1.3.1.9), encoded by NODE_1_681419_680643.
- (R)-3-Hydroxyoctanoyl-[acyl-carrier protein] → H2O + (2E)-Octenoyl-[acp] in the cytosol. (3R)-3-Hydroxybutanoyl-[acyl-carrier-protein] hydro-lyase (EC 2.3.1.86), encoded by NODE_1_484047_485702 or NODE_22_71710_70094 or NODE_12_242653_242138 or NODE_5_361270_361710. KEGG R04537; MetaNetX MNXR94888.
- H+ + NADH + (2E)-Octenoyl-[acp] → NAD + Octanoyl-ACP in the cytosol. Octanoyl-[acyl-carrier protein]:malonyl-CoA C-acyltransferase(decarboxylating, oxoacyl- and enoyl-reducing) (EC 2.3.1.86), encoded by NODE_1_484047_485702 or NODE_22_71710_70094 or NODE_1_681419_680643. KEGG R04958; MetaNetX MNXR109249.
- H+ + Octanoyl-ACP + Malonyl-acyl-carrierprotein- → CO2 + 3-oxodecanoyl-acp + ACP in the cytosol. Octanoyl-[acyl-carrier protein]:malonyl-[acyl-carrier-protein] C-acyltransferase (decarboxylating) (EC 2.3.1.86), encoded by NODE_1_484047_485702 or NODE_22_71710_70094 or NODE_1_39368_40531 or NODE_22_102612_101662 or NODE_22_99431_98193 or NODE_3_166320_167504 or NODE_8_158407_157193. KEGG R04960; MetaNetX MNXR109251.
- H+ + NADPH + 3-oxodecanoyl-acp → NADP + (R)-3-Hydroxydecanoyl-[acyl-carrier protein] in the cytosol. (3R)-3-Hydroxydecanoyl-[acyl-carrier-protein]:NADP+ oxidoreductase (EC 2.3.1.86), encoded by NODE_1_484047_485702 or NODE_22_71710_70094 or NODE_22_100701_99970. KEGG R04534; MetaNetX MNXR94941.
- (R)-3-Hydroxydecanoyl-[acyl-carrier protein] ⇌ H2O + (2E)-Decenoyl-[acp] in the cytosol. (3R)-3-Hydroxybutanoyl-[acyl-carrier-protein] hydro-lyase (EC 2.3.1.86), encoded by NODE_1_484047_485702 or NODE_22_71710_70094 or NODE_12_242653_242138 or NODE_5_361270_361710. KEGG R04535; MetaNetX MNXR94876.
- H+ + NADH + (2E)-Decenoyl-[acp] → NAD + Decanoyl-ACP in the cytosol. Decanoyl-[acyl-carrier protein]:malonyl-CoA C-acyltransferase(decarboxylating, oxoacyl- and enoyl-reducing) (EC 2.3.1.86), encoded by NODE_1_484047_485702 or NODE_22_71710_70094 or NODE_1_681419_680643. KEGG R04961; MetaNetX MNXR109252.
- H+ + Decanoyl-ACP + Malonyl-acyl-carrierprotein- → CO2 + 3-oxododecanoyl-acp + ACP in the cytosol. Decanoyl-[acyl-carrier protein]:malonyl-[acyl-carrier-protein] C-acyltransferase (decarboxylating) (EC 2.3.1.86), encoded by NODE_1_484047_485702 or NODE_22_71710_70094 or NODE_1_39368_40531 or NODE_22_102612_101662 or NODE_22_99431_98193 or NODE_3_166320_167504 or NODE_8_158407_157193. KEGG R04963; MetaNetX MNXR109254.
- NADP + D-3-Hydroxydodecanoyl-[acp] ⇌ H+ + NADPH + 3-oxododecanoyl-acp in the cytosol. (3R)-3-Hydroxydodecanoyl-[acyl-carrier-protein]:NADP+ oxidoreductase (EC 2.3.1.86), encoded by NODE_1_484047_485702 or NODE_22_71710_70094 or NODE_22_100701_99970. KEGG R04964; MetaNetX MNXR94942.
- H2O + Decanoyl-ACP → H+ + ACP + Decanoate in the cytosol. fatty-acyl-ACP hydrolase (EC 3.1.2.14), encoded by NODE_3_259045_258422. KEGG R08158; MetaNetX MNXR111735.
- H2O + Octanoyl-ACP → H+ + ACP + octanoate in the cytosol. fatty-acyl-ACP hydrolase (EC 3.1.2.14), encoded by NODE_3_259045_258422. KEGG R08157; MetaNetX MNXR111734.
- HMA ⇌ H2O + (2E)-Tetradecenoyl-[acp] in the cytosol. (3R)-3-Hydroxypalmitoyl-[acyl-carrier-protein] hydro-lyase (EC 2.3.1.86), encoded by NODE_1_484047_485702 or NODE_22_71710_70094 or NODE_12_242653_242138 or NODE_5_361270_361710. KEGG R04568; MetaNetX MNXR94879.
- H+ + NADH + (2E)-Tetradecenoyl-[acp] → NAD + Myristoyl-ACP in the cytosol. Tetradecanoyl-[acyl-carrier protein]:malonyl-CoA C-acyltransferase(decarboxylating, oxoacyl- and enoyl-reducing) (EC 2.3.1.86), encoded by NODE_1_484047_485702 or NODE_22_71710_70094 or NODE_1_681419_680643. KEGG R04966; MetaNetX MNXR109255.
- H+ + Myristoyl-ACP + Malonyl-acyl-carrierprotein- → CO2 + 3-oxohexadecanoyl-acp + ACP in the cytosol. Tetradecanoyl-[acyl-carrier protein]:malonyl-[acyl-carrier-protein] C-acyltransferase (decarboxylating) (EC 2.3.1.86), encoded by NODE_1_484047_485702 or NODE_22_71710_70094 or NODE_1_39368_40531 or NODE_22_102612_101662 or NODE_22_99431_98193 or NODE_3_166320_167504 or NODE_8_158407_157193. KEGG R04968; MetaNetX MNXR109257.
- NADP + R-3-hydroxypalmitoyl-acyl-carrierprotein- ⇌ H+ + NADPH + 3-oxohexadecanoyl-acp in the cytosol. (3R)-3-Hydroxypalmitoyl-[acyl-carrier-protein]:NADP+ oxidoreductase (EC 2.3.1.86), encoded by NODE_1_484047_485702 or NODE_22_71710_70094 or NODE_22_100701_99970. KEGG R04543; MetaNetX MNXR94946.
- H2O + Myristoyl-ACP → H+ + ACP + Myristic acid in the cytosol. fatty-acyl-ACP hydrolase (EC 3.1.2.14), encoded by NODE_3_259045_258422. KEGG R08159; MetaNetX MNXR111736.
- NADP + (R)-3-Hydroxybutanoyl-[acyl-carrier protein] ⇌ H+ + NADPH + Acetoacetyl-ACP in the cytosol. (3R)-3-Hydroxybutanoyl-[acyl-carrier protein]:NADP+ oxidoreductase (EC 2.3.1.86), encoded by NODE_1_484047_485702 or NODE_22_71710_70094 or NODE_22_100701_99970. KEGG R04533; MetaNetX MNXR94951.
- H+ + Malonyl-acyl-carrierprotein- + Acetyl-ACP → CO2 + Acetoacetyl-ACP + ACP in the cytosol. Acyl-[acyl-carrier-protein]:malonyl-[acyl-carrier-protein] C-acyltransferase (decarboxylating) (EC 2.3.1.86), encoded by NODE_1_484047_485702 or NODE_22_71710_70094 or NODE_1_39368_40531 or NODE_22_102612_101662 or NODE_22_99431_98193 or NODE_3_166320_167504 or NODE_8_158407_157193. KEGG R04355; MetaNetX MNXR100912.
- H+ + NADH + trans-2,3-Dehydroacyl-[acyl-carrier protein] → NAD + Acyl-[acyl-carrier protein] in the cytosol. acyl-[acyl-carrier-protein]:NAD+ oxidoreductase (EC 1.3.1.9), encoded by NODE_1_681419_680643. KEGG R01403; MetaNetX MNXR106970.
- R-3-hydroxypalmitoyl-acyl-carrierprotein- ⇌ H2O + 2-Hexadecenoyl-[acyl-carrier protein] in the cytosol. (3R)-3-Hydroxypalmitoyl-[acyl-carrier protein] hydro-lyase (EC 4.2.1.59, 4.2.1.58, 4.2.1.60, 4.2.1.61), encoded by NODE_12_242653_242138 or NODE_5_361270_361710.
- H+ + NADH + (2E)-Octadecenoyl-[acp] → NAD + Stearoyl-[acyl-carrier protein] in the cytosol. rxn07579 (EC 1.3.1.9), encoded by NODE_1_681419_680643. KEGG R07765; MetaNetX MNXR111353.
- H2O + Stearoyl-[acyl-carrier protein] → H+ + ACP + ocdca in the cytosol. RXN-9548 (EC 3.1.2.14), encoded by NODE_3_259045_258422.
- H+ + NADPH + 3-oxo-cis-dodec-5-enoyl-[acyl-carrier protein] ⇌ NADP + (R)-3-hydroxy-cis-dodec-5-enoyl-[acyl-carrier protein] in the cytosol. 3-oxoacyl-[acyl-carrier-protein] reductase (n-C12:1) (EC 1.1.1.100), encoded by NODE_22_100701_99970.
- (R)-3-hydroxy-cis-dodec-5-enoyl-[acyl-carrier protein] → H2O + trans-3-cis-5-dodecenoyl-[acyl-carrier protein] in the cytosol. 3-hydroxyacyl-[acyl-carrier-protein] dehydratase (n-C12:1) (EC 4.2.1.59, 4.2.1.58, 4.2.1.60, 4.2.1.61), encoded by NODE_12_242653_242138 or NODE_5_361270_361710.
- H+ + NADH + trans-3-cis-5-dodecenoyl-[acyl-carrier protein] ⇌ NAD + cis-dodec-5-enoyl-[acyl-carrier protein] in the cytosol. enoyl-[acyl-carrier-protein] reductase (NADH) (n-C12:1) (EC 1.3.1.9), encoded by NODE_1_681419_680643.
- H+ + NADPH + 3-oxo-cis-myristol-7-eoyl-[acyl-carrier protein] ⇌ NADP + (R)-3-hydroxy-cis-myristol-7-eoyl-[acyl-carrier protein] in the cytosol. 3-oxoacyl-[acyl-carrier-protein] reductase (n-C14:1) (EC 1.1.1.100), encoded by NODE_22_100701_99970.
- (R)-3-hydroxy-cis-myristol-7-eoyl-[acyl-carrier protein] → H2O + trans-3-cis-7-myristoleoyl-[acyl-carrier protein] in the cytosol. 3-hydroxyacyl-[acyl-carrier-protein] dehydratase (n-C14:1) (EC 4.2.1.59, 4.2.1.58, 4.2.1.60, 4.2.1.61), encoded by NODE_12_242653_242138 or NODE_5_361270_361710.
- H+ + NADH + trans-3-cis-7-myristoleoyl-[acyl-carrier protein] ⇌ NAD + Tetradecenoyl-ACP in the cytosol. enoyl-[acyl-carrier-protein] reductase (NADH) (n-C14:1) (EC 1.3.1.9), encoded by NODE_1_681419_680643.
- H+ + NADPH + 3-oxo-cis-palm-9-eoyl-[acyl-carrier protein] ⇌ NADP + (R)-3-hydroxy-cis-palm-9-eoyl-[acyl-carrier protein] in the cytosol. 3-oxoacyl-[acyl-carrier-protein] reductase (n-C16:1) (EC 1.1.1.100), encoded by NODE_22_100701_99970.
- (R)-3-hydroxy-cis-palm-9-eoyl-[acyl-carrier protein] → H2O + trans-3-cis-9-palmitoleoyl-[acyl-carrier protein] in the cytosol. 3-hydroxyacyl-[acyl-carrier-protein] dehydratase (n-C16:1) (EC 4.2.1.59, 4.2.1.58, 4.2.1.60, 4.2.1.61), encoded by NODE_12_242653_242138 or NODE_5_361270_361710.
- H+ + NADH + trans-3-cis-9-palmitoleoyl-[acyl-carrier protein] ⇌ NAD + Hexadecenoyl-ACP in the cytosol. enoyl-[acyl-carrier-protein] reductase (NADH) (n-C16:1) (EC 1.3.1.9), encoded by NODE_1_681419_680643.
- H+ + NADPH + 3-Oxooctadecanoyl-[acyl-carrier protein] ⇌ NADP + R-3-Hydroxyoctadecanoyl-acyl-carrierprotein- in the cytosol. 3-oxoacyl-[acyl-carrier-protein] reductase (n-C18:0) (EC 1.1.1.100), encoded by NODE_22_100701_99970.
- R-3-Hydroxyoctadecanoyl-acyl-carrierprotein- → H2O + trans-octadec-2-enoyl-[acyl-carrier protein] in the cytosol. 3-hydroxyacyl-[acyl-carrier-protein] dehydratase (n-C18:0) (EC 4.2.1.59, 4.2.1.58, 4.2.1.60, 4.2.1.61), encoded by NODE_12_242653_242138 or NODE_5_361270_361710. KEGG R07764; MetaNetX MNXR94883.
- H+ + NADPH + 3-oxo-cis-vacc-11-enoyl-[acyl-carrier protein] ⇌ NADP + (R)-3-hydroxy-cis-vacc-11-enoyl-[acyl-carrier protein] in the cytosol. 3-oxoacyl-[acyl-carrier-protein] reductase (n-C18:1) (EC 1.1.1.100), encoded by NODE_22_100701_99970.
- (R)-3-hydroxy-cis-vacc-11-enoyl-[acyl-carrier protein] → H2O + trans-3-cis-11-vacceoyl-[acyl-carrier protein] in the cytosol. 3-hydroxyacyl-[acyl-carrier-protein] dehydratase (n-C18:1) (EC 4.2.1.59, 4.2.1.58, 4.2.1.60, 4.2.1.61), encoded by NODE_12_242653_242138 or NODE_5_361270_361710.
- H+ + NADH + trans-3-cis-11-vacceoyl-[acyl-carrier protein] ⇌ NAD + Octadecenoyl-ACP in the cytosol. enoyl-[acyl-carrier-protein] reductase (NADH) (n-C18:1) (EC 1.3.1.9), encoded by NODE_1_681419_680643.
- H2O + Octadecanoyl-ACP → H+ + ACP + ocdca in the cytosol. fatty-acyl-ACP hydrolase (EC 3.1.2.14), encoded by NODE_3_259045_258422.

Genes: NODE_1_484047_485702, NODE_22_71710_70094, NODE_1_681419_680643, NODE_12_242653_242138, NODE_5_361270_361710, NODE_22_100701_99970, NODE_1_39368_40531, NODE_22_102612_101662, NODE_22_99431_98193, NODE_3_166320_167504, NODE_8_158407_157193, NODE_3_259045_258422, NODE_3_253142_250644